A KEGG organism pathway
Organism: Clostridium beijerinckii NCIMB 14988 (Prokaryotes > Bacteria > Clostridia > Clostridium)
Genes are placed on KEGG's reference pathway by orthology. The organism may not use every step.

[Reactions]
2-Oxo-3-hydroxy-4-phosphobutanoate <=> O-Phospho-4-hydroxy-L-threonine. O-Phospho-4-hydroxy-L-threonine + 2-Oxoglutarate <=> 2-Oxo-3-hydroxy-4-phosphobutanoate + L-Glutamate (R05085, EC 2.6.1.52). Catalysed by phosphoserine aminotransferase: LF65_00080.
D-Ribose 5-phosphate + D-Glyceraldehyde 3-phosphate + L-Glutamine => Pyridoxal phosphate. D-Ribose 5-phosphate + D-Glyceraldehyde 3-phosphate + L-Glutamine <=> Pyridoxal phosphate + L-Glutamate + 3 H2O + Orthophosphate (R10089, EC 4.3.3.6). Catalysed by pyridoxal 5'-phosphate synthase pdxS subunit: LF65_05718; pyridoxal 5'-phosphate synthase pdxT subunit: LF65_05717.
O-Phospho-4-hydroxy-L-threonine => 4-Hydroxy-L-threonine. O-Phospho-4-hydroxy-L-threonine + H2O <=> 4-Hydroxy-L-threonine + Orthophosphate (R05086, EC 4.2.3.1). Catalysed by threonine synthase: LF65_01425.
Pyridoxal => Pyridoxal phosphate. ATP + Pyridoxal <=> ADP + Pyridoxal phosphate (R00174, EC 2.7.1.35). Catalysed by pyridoxine kinase: LF65_02001.
Pyridoxine => Pyridoxine phosphate. ATP + Pyridoxine <=> ADP + Pyridoxine phosphate (R01909, EC 2.7.1.35). Catalysed by pyridoxine kinase: LF65_02001.
Pyridoxamine => Pyridoxamine phosphate. ATP + Pyridoxamine <=> ADP + Pyridoxamine phosphate (R02493, EC 2.7.1.35). Catalysed by pyridoxine kinase: LF65_02001.

The pathway described above: Vitamin B6 metabolism - Clostridium beijerinckii NCIMB 14988
KEGG pathway cbei00750
Class: Metabolism > Metabolism of cofactors and vitamins

[Modules complete in this genome]
Pyridoxal phosphate biosynthesis, R5P + glyceraldehyde-3P + glutamine => pyridoxal-P (M00916)
